AGORA2 Bifidobacterium breve CECT 7263: Glycine, serine, alanine, and threonine metabolism
Organism: Bifidobacterium breve CECT 7263
16 reactions and 20 genes.

1. aspartate kinase, irreversible
   L-aspartate + ATP → 4-Phospho-L-aspartate + ADP  (cytosol)
   Genes: 1036735.3.1184.peg or 1036735.3.1185.peg

2. aspartate-semialdehyde dehydrogenase, EC 1.2.1.11
   L-Aspartate 4-semialdehyde + NADP+ + phosphate ⇌ 4-Phospho-L-aspartate + H+ + NADPH  (cytosol)
   Genes: 1036735.3.1186_2.peg
   MetaNetX MNXR832

3. choline dehydrogenase, EC 1.1.1.-, 1.1.1.1
   Choline + NAD+ → betaine aldehyde + H+ + NADH  (cytosol)
   Genes: WP_032739416.1 or CECT7263_RS07100 or WP_003829871.1
   Rhea 33054; KEGG R08557; MetaNetX MNXR96697

4. glycine cleavage complex, EC 2.1.2.10
   S-Aminomethyldihydrolipoylprotein + 5,6,7,8-Tetrahydrofolate → Dihydrolipolprotein + 5,10-Methylenetetrahydrofolate + Ammonium  (cytosol)
   Genes: CECT7263_RS04685 and unknown gene
   MetaNetX MNXR82977

5. glycine-cleavage complex, EC 1.8.1.4
   Dihydrolipolprotein + NAD+ → H+ + Lipoylprotein + NADH  (cytosol)
   Genes: WP_003831261.1 or (unknown gene and CECT7263_RS04685) or (unknown gene and CECT7263_RS04685 and unknown gene)
   MetaNetX MNXR2572

6. homoserine dehydrogenase (NADH), EC 1.1.1.3
   L-homoserine + NAD+ ⇌ L-Aspartate 4-semialdehyde + H+ + NADH  (cytosol)
   Genes: 1036735.3.1052.peg
   MetaNetX MNXR3044

7. homoserine dehydrogenase (NADPH), EC 1.1.1.3
   L-homoserine + NADP+ ⇌ L-Aspartate 4-semialdehyde + H+ + NADPH  (cytosol)
   Genes: 1036735.3.1052.peg
   MetaNetX MNXR3045

8. homoserine kinase, EC 2.7.1.39
   ATP + L-homoserine → ADP + H+ + O-phosphonato-L-homoserine(2-)  (cytosol)
   Genes: 1036735.3.1051_6.peg
   Rhea 13988; KEGG R01771; MetaNetX MNXR100737

9. Threonine Synthase, EC 4.2.3.1
   H2O + O-phosphonato-L-homoserine(2-) → phosphate + L-threonine  (cytosol)
   Genes: 1036735.3.53.peg
   KEGG R01466; MetaNetX MNXR104846

10. Threonine aldolase
   L-threonine → Acetaldehyde + Glycine  (cytosol)
   Genes: 1036735.3.1330.peg

11. L-Threonine Deaminase, EC 4.3.1.19
   L-threonine → 2-Oxobutanoate + Ammonium  (cytosol)
   Genes: 1036735.3.1547_2.peg
   KEGG R00996; MetaNetX MNXR104714

12. O-carbamoyl-L-serine ammonia-lyase (decarboxylating; pyruvate-forming)
   H2O + H+ + O-Carbamoyl-L-serine ⇌ CO2 + 2 Ammonium + Pyruvate  (cytosol)
   Genes: WP_032739101.1

13. 3-Phospho-D-glycerateNAD+ 2-oxidoreductase, EC 1.1.1.95
   3-Phospho-D-glycerate + NAD+ ⇌ 3-phosphonatooxypyruvate(3-) + H+ + NADH  (cytosol)
   Genes: 1036735.3.393.peg or 1036735.3.920.peg
   MetaNetX MNXR4184

14. Phosphoserine Transaminase, EC 2.6.1.52
   3-phosphonatooxypyruvate(3-) + L-glutamate → 2-Oxoglutarate + O-Phospho-L-serine  (cytosol)
   Genes: 1036735.3.1473_2.peg
   Rhea 14332; KEGG R04173; MetaNetX MNXR103225

15. Phosphoserine Phosphatase (L-Serine), EC 3.1.3.3
   H2O + O-Phospho-L-serine → phosphate + L-serine  (cytosol)
   Genes: 1036735.3.1519_4.peg
   Rhea 21211; KEGG R00582; MetaNetX MNXR103260

16. L-Serine hydro-lyase (adding homocysteine)
   Hydrogen sulfide + L-serine → L-cysteine + H2O  (cytosol)
   Genes: WP_003831989.1 or CECT7263_RS04765
   MetaNetX MNXR35532